Pathway: Fatty acid degradation - Acinetobacter sp. C26M
KEGG pathway accz00071
Organism: Acinetobacter sp. C26M
The steps and any description are KEGG's general ones. This genome's genes are matched to them by orthology.
Only part of this genome's gene assignments is listed here.
Class: Metabolism > Lipid metabolism

## beta-Oxidation (module M00087, complete in this genome)
1. Palmitoyl-CoA => trans-Hexadec-2-enoyl-CoA. Reaction R01279.
2. trans-Hexadec-2-enoyl-CoA <=> (S)-3-Hydroxyhexadecanoyl-CoA. (S)-3-Hydroxyhexadecanoyl-CoA <=> trans-Hexadec-2-enoyl-CoA + H2O (R04738, EC 4.2.1.17). Catalysed by 3-hydroxyacyl-CoA dehydrogenase / enoyl-CoA hydratase / 3-hydroxybutyryl-CoA epimerase / enoyl-CoA isomerase: fadB (NDN11_16505).
3. (S)-3-Hydroxyhexadecanoyl-CoA <=> 3-Oxopalmitoyl-CoA. (S)-3-Hydroxyhexadecanoyl-CoA + NAD+ <=> 3-Oxopalmitoyl-CoA + NADH + H+ (R04737, EC 1.1.1.35). Catalysed by 3-hydroxyacyl-CoA dehydrogenase / enoyl-CoA hydratase / 3-hydroxybutyryl-CoA epimerase / enoyl-CoA isomerase: fadB.
4. 3-Oxopalmitoyl-CoA <=> Tetradecanoyl-CoA + Acetyl-CoA. Tetradecanoyl-CoA + Acetyl-CoA <=> CoA + 3-Oxopalmitoyl-CoA (R03991, EC 2.3.1.16). Catalysed by acetyl-CoA acyltransferase: fadA (NDN11_16510).
5. Tetradecanoyl-CoA => trans-Tetradec-2-enoyl-CoA. Reaction R03990.
6. trans-Tetradec-2-enoyl-CoA <=> (S)-3-Hydroxytetradecanoyl-CoA. (S)-3-Hydroxytetradecanoyl-CoA <=> trans-Tetradec-2-enoyl-CoA + H2O (R04740, EC 4.2.1.17). Catalysed by 3-hydroxyacyl-CoA dehydrogenase / enoyl-CoA hydratase / 3-hydroxybutyryl-CoA epimerase / enoyl-CoA isomerase: fadB.
7. (S)-3-Hydroxytetradecanoyl-CoA <=> 3-Oxotetradecanoyl-CoA. (S)-3-Hydroxytetradecanoyl-CoA + NAD+ <=> 3-Oxotetradecanoyl-CoA + NADH (R04739, EC 1.1.1.35). Catalysed by 3-hydroxyacyl-CoA dehydrogenase / enoyl-CoA hydratase / 3-hydroxybutyryl-CoA epimerase / enoyl-CoA isomerase: fadB.
8. 3-Oxotetradecanoyl-CoA <=> Lauroyl-CoA + Acetyl-CoA. Lauroyl-CoA + Acetyl-CoA <=> CoA + 3-Oxotetradecanoyl-CoA (R03858, EC 2.3.1.16). Catalysed by acetyl-CoA acyltransferase: fadA.
9. Lauroyl-CoA => 2-trans-Dodecenoyl-CoA. Reaction R03857.
10. 2-trans-Dodecenoyl-CoA <=> (S)-3-Hydroxydodecanoyl-CoA. (S)-3-Hydroxydodecanoyl-CoA <=> 2-trans-Dodecenoyl-CoA + H2O (R04170, EC 4.2.1.17). Catalysed by 3-hydroxyacyl-CoA dehydrogenase / enoyl-CoA hydratase / 3-hydroxybutyryl-CoA epimerase / enoyl-CoA isomerase: fadB.
11. (S)-3-Hydroxydodecanoyl-CoA <=> 3-Oxododecanoyl-CoA. (S)-3-Hydroxydodecanoyl-CoA + NAD+ <=> 3-Oxododecanoyl-CoA + NADH + H+ (R04741, EC 1.1.1.35). Catalysed by 3-hydroxyacyl-CoA dehydrogenase / enoyl-CoA hydratase / 3-hydroxybutyryl-CoA epimerase / enoyl-CoA isomerase: fadB.
12. 3-Oxododecanoyl-CoA <=> Decanoyl-CoA + Acetyl-CoA. Decanoyl-CoA + Acetyl-CoA <=> CoA + 3-Oxododecanoyl-CoA (R04742, EC 2.3.1.16). Catalysed by acetyl-CoA acyltransferase: fadA.
13. Decanoyl-CoA => trans-Dec-2-enoyl-CoA. Reaction R04754.
14. trans-Dec-2-enoyl-CoA <=> (S)-Hydroxydecanoyl-CoA. (S)-Hydroxydecanoyl-CoA <=> trans-Dec-2-enoyl-CoA + H2O (R04744, EC 4.2.1.17). Catalysed by 3-hydroxyacyl-CoA dehydrogenase / enoyl-CoA hydratase / 3-hydroxybutyryl-CoA epimerase / enoyl-CoA isomerase: fadB.
15. (S)-Hydroxydecanoyl-CoA <=> 3-Oxodecanoyl-CoA. Reaction R04743.
16. 3-Oxodecanoyl-CoA <=> Octanoyl-CoA + Acetyl-CoA. Octanoyl-CoA + Acetyl-CoA <=> CoA + 3-Oxodecanoyl-CoA (R03778, EC 2.3.1.16). Catalysed by acetyl-CoA acyltransferase: fadA.
17. Octanoyl-CoA => trans-Oct-2-enoyl-CoA. Reaction R03777.
18. trans-Oct-2-enoyl-CoA <=> (S)-3-Hydroxyoctanoyl-CoA. (S)-3-Hydroxyoctanoyl-CoA <=> trans-Oct-2-enoyl-CoA + H2O (R04746, EC 4.2.1.17). Catalysed by 3-hydroxyacyl-CoA dehydrogenase / enoyl-CoA hydratase / 3-hydroxybutyryl-CoA epimerase / enoyl-CoA isomerase: fadB.
19. (S)-3-Hydroxyoctanoyl-CoA <=> 3-Oxooctanoyl-CoA. (S)-3-Hydroxyoctanoyl-CoA + NAD+ <=> 3-Oxooctanoyl-CoA + NADH + H+ (R04745, EC 1.1.1.35). Catalysed by 3-hydroxyacyl-CoA dehydrogenase / enoyl-CoA hydratase / 3-hydroxybutyryl-CoA epimerase / enoyl-CoA isomerase: fadB.
20. 3-Oxooctanoyl-CoA <=> Hexanoyl-CoA + Acetyl-CoA. Hexanoyl-CoA + Acetyl-CoA <=> CoA + 3-Oxooctanoyl-CoA (R04747, EC 2.3.1.16). Catalysed by acetyl-CoA acyltransferase: fadA.
21. Hexanoyl-CoA => trans-Hex-2-enoyl-CoA. Reaction R04751.
22. trans-Hex-2-enoyl-CoA <=> (S)-Hydroxyhexanoyl-CoA. (S)-Hydroxyhexanoyl-CoA <=> trans-Hex-2-enoyl-CoA + H2O (R04749, EC 4.2.1.17). Catalysed by 3-hydroxyacyl-CoA dehydrogenase / enoyl-CoA hydratase / 3-hydroxybutyryl-CoA epimerase / enoyl-CoA isomerase: fadB.
23. (S)-Hydroxyhexanoyl-CoA <=> 3-Oxohexanoyl-CoA. (S)-Hydroxyhexanoyl-CoA + NAD+ <=> 3-Oxohexanoyl-CoA + NADH + H+ (R04748, EC 1.1.1.35). Catalysed by 3-hydroxyacyl-CoA dehydrogenase / enoyl-CoA hydratase / 3-hydroxybutyryl-CoA epimerase / enoyl-CoA isomerase: fadB.
24. 3-Oxohexanoyl-CoA <=> Butanoyl-CoA + Acetyl-CoA. Acetyl-CoA + Butanoyl-CoA <=> CoA + 3-Oxohexanoyl-CoA (R01177, EC 2.3.1.16). Catalysed by acetyl-CoA acyltransferase: fadA.
25. Butanoyl-CoA => Crotonoyl-CoA. Reaction R01175.
26. Crotonoyl-CoA <=> (S)-3-Hydroxybutanoyl-CoA. (S)-3-Hydroxybutanoyl-CoA <=> Crotonoyl-CoA + H2O (R03026, EC 4.2.1.17). Catalysed by 3-hydroxyacyl-CoA dehydrogenase / enoyl-CoA hydratase / 3-hydroxybutyryl-CoA epimerase / enoyl-CoA isomerase: fadB.
27. (S)-3-Hydroxybutanoyl-CoA <=> Acetoacetyl-CoA. (S)-3-Hydroxybutanoyl-CoA + NAD+ <=> Acetoacetyl-CoA + NADH + H+ (R01975, EC 1.1.1.35). Catalysed by 3-hydroxyacyl-CoA dehydrogenase / enoyl-CoA hydratase / 3-hydroxybutyryl-CoA epimerase / enoyl-CoA isomerase: fadB.
28. Acetoacetyl-CoA <=> Acetyl-CoA. 2 Acetyl-CoA <=> CoA + Acetoacetyl-CoA (R00238, EC 2.3.1.16). Catalysed by acetyl-CoA acyltransferase: fadA.

## Further reactions
* (S)-3-Hydroxybutanoyl-CoA <=> (R)-3-Hydroxybutanoyl-CoA (R03276, EC 5.1.2.3). Catalysed by 3-hydroxyacyl-CoA dehydrogenase / enoyl-CoA hydratase / 3-hydroxybutyryl-CoA epimerase / enoyl-CoA isomerase: fadB.
* cis,cis-3,6-Dodecadienoyl-CoA <=> trans,cis-Lauro-2,6-dienoyl-CoA (R04756, EC 5.3.3.8). Catalysed by 3-hydroxyacyl-CoA dehydrogenase / enoyl-CoA hydratase / 3-hydroxybutyryl-CoA epimerase / enoyl-CoA isomerase: fadB.

## Modules complete in this genome
* beta-Oxidation (M00087)
